Path2Models BMID000000141310: Retinol metabolism
Organism: Propionibacterium acnes (strain KPA171202 / DSM 16379)
2 reactions and 1 gene.
The model assigns no subsystems; reactions are grouped by the KEGG pathway of their KEGG reaction, so a group may be only a fragment of its pathway. Arrows are two-way because the pipeline did not curate directions.

- H(+) + NADH(2-) + retinal <-> all-trans-retinol + NAD(+) in the intracellular. retinol:NAD+ oxidoreductase (EC 1.1.1.1, 1.1.1.105), encoded by PPA0539.
- H(+) + retinal + NADPH <-> all-trans-retinol + NADP(+) in the intracellular. retinol: NADP+ oxidoreductase (EC 1.1.1.-, 1.1.1.105, 1.1.1.300), encoded by PPA0539.